Serinicoccus-marinus (paromita98/RECONSTRUCTION-OF-GENOME-SCALE-METABOLIC-MODEL): 6-hydroxymethyl-dihydropterin diphosphate biosynthesis IV (Plasmodium)
Organism: Serinicoccus marinus
7 reactions and 1 gene.

1. GTP 7,8-8,9-dihydrolase (rxn00299_c0), EC 3.5.4.16
   H2O + GTP -> 2 H+ + Formate + 7,8-Dihydroneopterin 3'-triphosphate  (cytosol)
   Genes: NZ_CP043808_1_421067_421621

2. formamidopyrimidine nucleoside triphosphate amidohydrolase (rxn03419_c0), EC 3.5.4.16
   H2O + Formamidopyrimidine nucleoside triphosphate <-> H+ + Formate + 2,5-Diaminopyrimidine nucleoside triphosphate  (cytosol)
   Genes: NZ_CP043808_1_421067_421621

3. 2,5-Diaminopyrimidine nucleoside triphosphate mutase (rxn03421_c0), EC 3.5.4.16
   2,5-Diaminopyrimidine nucleoside triphosphate <-> 2,5-Diamino-6-(5'-triphosphoryl-3',4'-trihydroxy-2'-oxopentyl)- amino-4-oxopyrimidine  (cytosol)
   Genes: NZ_CP043808_1_421067_421621

4. 2-Amino-4-hydroxy-6-(erythro-1,2,3-trihydroxypropyl) dihydropteridine triphosphate hydrolase (rxn03174_c0), EC 3.5.4.16
   2,5-Diamino-6-(5'-triphosphoryl-3',4'-trihydroxy-2'-oxopentyl)- amino-4-oxopyrimidine -> H2O + 7,8-Dihydroneopterin 3'-triphosphate  (cytosol)
   Genes: NZ_CP043808_1_421067_421621

5. GTP 8,9-hydrolase (rxn00302_c0), EC 3.5.4.16
   H2O + GTP -> H+ + Formamidopyrimidine nucleoside triphosphate  (cytosol)
   Genes: NZ_CP043808_1_421067_421621

6. ATP:2-amino-4-hydroxy-6-hydroxymethyl-7,8-dihydropteridine 6'-pyrophosphotransferase (rxn02503_c0), EC 2.7.6.3
   ATP + 6-hydroxymethyl dihydropterin -> H+ + AMP + 2-Amino-4-hydroxy-6-hydroxymethyl-7-8-dihydropteridinediphosphate  (cytosol)

7. 2-amino-4-hydroxy-6-hydroxymethyldihydropteridine diphosphokinase (rxn45543_c0), EC 2.7.6.3
   ATP + 2-amino-6-[1-hydroxyethyl]-7-methyl-7,8-dihydropterin -> 2 H+ + AMP + [1-(2-amino-7-methyl-4-oxo-7,8-dihydro-3H-pteridin-6-yl)]ethyl diphosphate  (cytosol)